Metabolic pathways - Yersinia pseudotuberculosis ATCC 6904 (part 4 of 9)
KEGG pathway ypq01100
Organism: Yersinia pseudotuberculosis ATCC 6904 (Prokaryotes > Bacteria > Enterobacteria > Yersinia)
Projected from a reference pathway through KEGG orthologs, so not all of it need apply to this organism.

Pantothenate biosynthesis, valine/L-aspartate => pantothenate (module M00119, complete in this genome):
4. New starting compound: L-Aspartate <=> beta-Alanine. L-Aspartate <=> beta-Alanine + CO2 (R00489, EC 4.1.1.11). Catalysed by aspartate 1-decarboxylase: panD (DJ40_1644).
5. (R)-Pantoate + beta-Alanine <=> Pantothenate. ATP + (R)-Pantoate + beta-Alanine <=> AMP + Diphosphate + Pantothenate (R02473, EC 6.3.2.1). Catalysed by pantoate--beta-alanine ligase: panC (DJ40_1643).

Coenzyme A biosynthesis, pantothenate => CoA (module M00120, complete in this genome):
1. Pantothenate <=> D-4'-Phosphopantothenate. ATP + Pantothenate <=> ADP + D-4'-Phosphopantothenate (R03018, EC 2.7.1.33). Catalysed by type I pantothenate kinase: coaA (DJ40_2142).
2. D-4'-Phosphopantothenate <=> (R)-4'-Phosphopantothenoyl-L-cysteine. CTP + D-4'-Phosphopantothenate + L-Cysteine <=> CMP + Diphosphate + (R)-4'-Phosphopantothenoyl-L-cysteine (R04231, EC 6.3.2.5). Catalysed by phosphopantothenoylcysteine decarboxylase / phosphopantothenate---cysteine ligase: coaBC (DJ40_2377).
3. (R)-4'-Phosphopantothenoyl-L-cysteine <=> Pantetheine 4'-phosphate. (R)-4'-Phosphopantothenoyl-L-cysteine <=> Pantetheine 4'-phosphate + CO2 (R03269, EC 4.1.1.36). Catalysed by phosphopantothenoylcysteine decarboxylase / phosphopantothenate---cysteine ligase: coaBC.
4. Pantetheine 4'-phosphate <=> Dephospho-CoA. ATP + Pantetheine 4'-phosphate <=> Diphosphate + Dephospho-CoA (R03035, EC 2.7.7.3). Catalysed by pantetheine-phosphate adenylyltransferase: coaD (DJ40_2372).
5. Dephospho-CoA <=> CoA. ATP + Dephospho-CoA <=> ADP + CoA (R00130, EC 2.7.1.24). Catalysed by dephospho-CoA kinase: coaE (DJ40_1669).

Biotin biosynthesis, pimeloyl-ACP/CoA => biotin (module M00123, complete in this genome):
1. Pimeloyl-[acyl-carrier protein] <=> 8-Amino-7-oxononanoate. Pimeloyl-[acyl-carrier protein] + L-Alanine <=> 8-Amino-7-oxononanoate + Acyl-carrier protein + CO2 (R10124, EC 2.3.1.47). Catalysed by 8-amino-7-oxononanoate synthase: bioF (DJ40_1059).
2. New starting compound: Pimeloyl-CoA <=> 8-Amino-7-oxononanoate. Pimeloyl-CoA + L-Alanine <=> 8-Amino-7-oxononanoate + CoA + CO2 (R03210, EC 2.3.1.47). Catalysed by 8-amino-7-oxononanoate synthase: bioF.
3. 8-Amino-7-oxononanoate <=> 7,8-Diaminononanoate. S-Adenosyl-L-methionine + 8-Amino-7-oxononanoate <=> S-Adenosyl-4-methylthio-2-oxobutanoate + 7,8-Diaminononanoate (R03231, EC 2.6.1.62). Catalysed by adenosylmethionine---8-amino-7-oxononanoate aminotransferase: bioA (DJ40_1061).
4. 7,8-Diaminononanoate <=> Dethiobiotin. ATP + 7,8-Diaminononanoate + CO2 <=> ADP + Orthophosphate + Dethiobiotin (R03182, EC 6.3.3.3). Catalysed by dethiobiotin synthetase: bioD (DJ40_1057), bioD (DJ40_116).
5. Dethiobiotin <=> Biotin. Dethiobiotin + Sulfur donor + 2 S-Adenosyl-L-methionine + 2 e- + 2 H+ <=> Biotin + 2 L-Methionine + 2 5'-Deoxyadenosine (R01078, EC 2.8.1.6). Catalysed by biotin synthase: bioB (DJ40_1060).

Homoprotocatechuate degradation, homoprotocatechuate => 2-oxohept-3-enedioate (module M00533, complete in this genome):
1. 3,4-Dihydroxyphenylacetate <=> 2-Hydroxy-5-carboxymethylmuconate semialdehyde. 3,4-Dihydroxyphenylacetate + Oxygen <=> 2-Hydroxy-5-carboxymethylmuconate semialdehyde (R03303, EC 1.13.11.15). Catalysed by 3,4-dihydroxyphenylacetate 2,3-dioxygenase: hpaD (DJ40_583).
2. 2-Hydroxy-5-carboxymethylmuconate semialdehyde <=> 5-Carboxymethyl-2-hydroxymuconate. 2-Hydroxy-5-carboxymethylmuconate semialdehyde + NAD+ + H2O <=> 5-Carboxymethyl-2-hydroxymuconate + NADH + H+ (R04418, EC 1.2.1.60). Catalysed by 5-carboxymethyl-2-hydroxymuconic-semialdehyde dehydrogenase: hpaE (DJ40_584).
3. 5-Carboxymethyl-2-hydroxymuconate <=> 5-Carboxy-2-oxohept-3-enedioate (R04379, EC 5.3.3.10). Catalysed by 5-carboxymethyl-2-hydroxymuconate isomerase: hpcD (DJ40_582).
4. 5-Carboxy-2-oxohept-3-enedioate <=> 2-Hydroxyhepta-2,4-dienedioate. 5-Carboxy-2-oxohept-3-enedioate <=> 2-Hydroxyhepta-2,4-dienedioate + CO2 (R04380, EC 4.1.1.68). Catalysed by 5-oxopent-3-ene-1,2,5-tricarboxylate decarboxylase / 2-hydroxyhepta-2,4-diene-1,7-dioate isomerase: hpaG (DJ40_585), hpaG (DJ40_586).
5. 2-Hydroxyhepta-2,4-dienedioate <=> 2-Oxohept-3-enedioate. 2-Oxohept-3-enedioate <=> 2-Hydroxyhepta-2,4-dienedioate (R04134, EC 5.3.3.-). Catalysed by 5-oxopent-3-ene-1,2,5-tricarboxylate decarboxylase / 2-hydroxyhepta-2,4-diene-1,7-dioate isomerase: hpaG.

Galacturonate degradation, bacteria, galacturonate => pyruvate + glyceraldehyde-3P (module M00631, complete in this genome):
1. D-Galacturonate <=> D-Tagaturonate (R01983, EC 5.3.1.12). Catalysed by glucuronate isomerase: DJ40_2942.
2. D-Tagaturonate <=> D-Altronate. D-Altronate + NAD+ <=> D-Tagaturonate + NADH + H+ (R02555, EC 1.1.1.58). Catalysed by tagaturonate reductase: DJ40_2943.
3. D-Altronate <=> 2-Dehydro-3-deoxy-D-gluconate. D-Altronate <=> 2-Dehydro-3-deoxy-D-gluconate + H2O (R01540, EC 4.2.1.7). Catalysed by altronate hydrolase: uxaA (DJ40_2944).
4. 2-Dehydro-3-deoxy-D-gluconate <=> 2-Dehydro-3-deoxy-6-phospho-D-gluconate. Reaction R01541 (DJ40_2564), as in step 4 of module M00061.
5. 2-Dehydro-3-deoxy-6-phospho-D-gluconate <=> Pyruvate + D-Glyceraldehyde 3-phosphate. Reaction R05605 (eda), as in step 5 of module M00061.

Arginine succinyltransferase pathway, arginine => glutamate (module M00879, complete in this genome):
1. L-Arginine <=> N2-Succinyl-L-arginine. Succinyl-CoA + L-Arginine <=> CoA + N2-Succinyl-L-arginine (R00832, EC 2.3.1.109). Catalysed by arginine N-succinyltransferase: astA (DJ40_353).
2. N2-Succinyl-L-arginine <=> N2-Succinyl-L-ornithine. N2-Succinyl-L-arginine + 2 H2O <=> N2-Succinyl-L-ornithine + CO2 + 2 Ammonia (R04189, EC 3.5.3.23). Catalysed by succinylarginine dihydrolase: astB (DJ40_351).
3. N2-Succinyl-L-ornithine <=> N-Succinyl-L-glutamate 5-semialdehyde. N2-Succinyl-L-ornithine + 2-Oxoglutarate <=> N-Succinyl-L-glutamate 5-semialdehyde + L-Glutamate (R04217, EC 2.6.1.81). Catalysed by succinylornithine aminotransferase: astC (DJ40_354).
4. N-Succinyl-L-glutamate 5-semialdehyde <=> N-Succinyl-L-glutamate. N-Succinyl-L-glutamate 5-semialdehyde + NAD+ + H2O <=> N-Succinyl-L-glutamate + NADH + H+ (R05049, EC 1.2.1.71). Catalysed by succinylglutamic semialdehyde dehydrogenase: astD (DJ40_352).
5. N-Succinyl-L-glutamate <=> L-Glutamate. N-Succinyl-L-glutamate + H2O <=> L-Glutamate + Succinate (R00411, EC 3.5.1.96). Catalysed by succinylglutamate desuccinylase: astE (DJ40_350).

Molybdenum cofactor biosynthesis, GTP => molybdenum cofactor (module M00880, complete in this genome):
1. GTP <=> (8S)-3',8-Cyclo-7,8-dihydroguanosine 5'-triphosphate. GTP + S-Adenosyl-L-methionine + Reduced acceptor <=> (8S)-3',8-Cyclo-7,8-dihydroguanosine 5'-triphosphate + 5'-Deoxyadenosine + L-Methionine + Acceptor (R09394, EC 4.1.99.22). Catalysed by GTP 3',8-cyclase: moaA (DJ40_1051).
2. (8S)-3',8-Cyclo-7,8-dihydroguanosine 5'-triphosphate <=> Precursor Z. (8S)-3',8-Cyclo-7,8-dihydroguanosine 5'-triphosphate + H2O <=> Precursor Z + Diphosphate (R11372, EC 4.6.1.17). Catalysed by cyclic pyranopterin monophosphate synthase: moaC (DJ40_1050).
3. Precursor Z <=> Molybdopterin. Precursor Z + 2 Thiocarboxy-[sulfur-carrier protein] <=> Molybdopterin + 2 Sulfur-carrier protein (R09395, EC 2.8.1.12). Catalysed by molybdopterin synthase catalytic subunit: moaE (DJ40_1048).
4. Molybdopterin <=> Adenylated molybdopterin. ATP + Molybdopterin <=> Diphosphate + Adenylated molybdopterin (R09726, EC 2.7.7.75). Catalysed by molybdopterin adenylyltransferase: mog (DJ40_1762).
5. Adenylated molybdopterin <=> Molybdoenzyme molybdenum cofactor. Adenylated molybdopterin + Molybdate <=> Molybdoenzyme molybdenum cofactor + AMP + H2O (R09735, EC 2.10.1.1). Catalysed by molybdopterin molybdotransferase: DJ40_702.

CDP-Abe biosynthesis, Glc-1P => CDP-Abe (module M01030, complete in this genome):
1. D-Glucose 1-phosphate <=> CDP-glucose. CTP + D-Glucose 1-phosphate <=> Diphosphate + CDP-glucose (R00956, EC 2.7.7.33). Catalysed by glucose-1-phosphate cytidylyltransferase: rfbF (DJ40_1360).
2. CDP-glucose <=> CDP-4-dehydro-6-deoxy-D-glucose. CDP-glucose <=> CDP-4-dehydro-6-deoxy-D-glucose + H2O (R02426, EC 4.2.1.45). Catalysed by CDP-glucose 4,6-dehydratase: rfbG (DJ40_1359).
3. CDP-4-dehydro-6-deoxy-D-glucose <=> CDP-4-dehydro-3,6-dideoxy-D-glucose. CDP-4-dehydro-3,6-dideoxy-D-glucose + NAD+ + H2O <=> CDP-4-dehydro-6-deoxy-D-glucose + NADH + H+ (R03391, EC 1.17.1.1). Catalysed by CDP-4-dehydro-6-deoxyglucose reductase, E3: ascD (DJ40_1361); CDP-4-dehydro-6-deoxyglucose reductase, E1: ddhC (DJ40_1358). Alternatively: CDP-4-dehydro-3,6-dideoxy-D-glucose + NADP+ + H2O <=> CDP-4-dehydro-6-deoxy-D-glucose + NADPH + H+ (R03392, EC 1.17.1.1). Catalysed by CDP-4-dehydro-6-deoxyglucose reductase, E3: ascD; CDP-4-dehydro-6-deoxyglucose reductase, E1: ddhC.
4. CDP-4-dehydro-3,6-dideoxy-D-glucose <=> CDP-abequose. CDP-4-dehydro-3,6-dideoxy-D-glucose + NADPH + H+ <=> CDP-abequose + NADP+ (R08711, EC 1.1.1.341). Catalysed by CDP-abequose synthase: DJ40_1357.

Adenine ribonucleotide biosynthesis, IMP => ADP,ATP (module M00049, complete in this genome):
1. IMP <=> N6-(1,2-Dicarboxyethyl)-AMP. GTP + IMP + L-Aspartate <=> GDP + Orthophosphate + N6-(1,2-Dicarboxyethyl)-AMP (R01135, EC 6.3.4.4). Catalysed by adenylosuccinate synthase: purA (DJ40_1973).
2. N6-(1,2-Dicarboxyethyl)-AMP <=> AMP. N6-(1,2-Dicarboxyethyl)-AMP <=> Fumarate + AMP (R01083, EC 4.3.2.2). Catalysed by adenylosuccinate lyase: purB.
3. AMP <=> ADP. ATP + AMP <=> 2 ADP (R00127, EC 2.7.4.3). Catalysed by adenylate kinase: adk (DJ40_1363).
4. ADP <=> ATP. ATP + NDP <=> ADP + Nucleoside triphosphate (R00331, EC 2.7.4.6). Catalysed by nucleoside-diphosphate kinase: ndk.

CMP-KDO biosynthesis, ribulose-5P => CMP-KDO (module M00063, complete in this genome):
1. D-Ribulose 5-phosphate <=> D-Arabinose 5-phosphate. D-Arabinose 5-phosphate <=> D-Ribulose 5-phosphate (R01530, EC 5.3.1.13). Catalysed by arabinose-5-phosphate isomerase: DJ40_2897.
2. D-Arabinose 5-phosphate <=> 3-Deoxy-D-manno-octulosonate 8-phosphate. 3-Deoxy-D-manno-octulosonate 8-phosphate + Orthophosphate <=> Phosphoenolpyruvate + D-Arabinose 5-phosphate + H2O (R03254, EC 2.5.1.55). Catalysed by 2-dehydro-3-deoxyphosphooctonate aldolase (KDO 8-P synthase): kdsA (DJ40_302).
3. 3-Deoxy-D-manno-octulosonate 8-phosphate <=> 3-Deoxy-D-manno-octulosonate. 3-Deoxy-D-manno-octulosonate 8-phosphate + H2O <=> 3-Deoxy-D-manno-octulosonate + Orthophosphate (R03350, EC 3.1.3.45). Catalysed by 3-deoxy-D-manno-octulosonate 8-phosphate phosphatase (KDO 8-P phosphatase): kdsC (DJ40_2896).
4. 3-Deoxy-D-manno-octulosonate <=> CMP-3-deoxy-D-manno-octulosonate. CTP + 3-Deoxy-D-manno-octulosonate <=> Diphosphate + CMP-3-deoxy-D-manno-octulosonate (R03351, EC 2.7.7.38). Catalysed by 3-deoxy-manno-octulosonate cytidylyltransferase (CMP-KDO synthetase): kdsB (DJ40_800).

Assimilatory sulfate reduction, sulfate => H2S (module M00176, complete in this genome):
1. Sulfate <=> Adenylyl sulfate. ATP + Sulfate <=> Diphosphate + Adenylyl sulfate (R00529, EC 2.7.7.4). Catalysed by sulfate adenylyltransferase subunit 1: cysN (DJ40_1606); sulfate adenylyltransferase subunit 2: cysD (DJ40_1607).
2. Adenylyl sulfate <=> 3'-Phosphoadenylyl sulfate. ATP + Adenylyl sulfate <=> ADP + 3'-Phosphoadenylyl sulfate (R00509, EC 2.7.1.25). Catalysed by adenylylsulfate kinase: cysC (DJ40_1605).
3. 3'-Phosphoadenylyl sulfate <=> Sulfite. Thioredoxin + 3'-Phosphoadenylyl sulfate <=> Thioredoxin disulfide + Sulfite + Adenosine 3',5'-bisphosphate (R02021, EC 1.8.4.8). Catalysed by phosphoadenosine phosphosulfate reductase: cysH (DJ40_1612).
4. Sulfite <=> Hydrogen sulfide. Hydrogen sulfide + 3 NADP+ + 3 H2O <=> Sulfite + 3 NADPH + 3 H+ (R00858, EC 1.8.1.2). Catalysed by sulfite reductase (NADPH) flavoprotein alpha-component: DJ40_1614; sulfite reductase (NADPH) hemoprotein beta-component: cysI (DJ40_1613).

Glycine cleavage system (module M00621, complete in this genome):
1. Glycine + Lipoylprotein <=> [Protein]-S8-aminomethyldihydrolipoyllysine + CO2 (R03425, EC 1.4.4.2). Catalysed by glycine cleavage system P protein (glycine dehydrogenase): gcvP (DJ40_3331).
2. [Protein]-S8-aminomethyldihydrolipoyllysine + Tetrahydrofolate <=> Dihydrolipoylprotein + 5,10-Methylenetetrahydrofolate + Ammonia (R04125, EC 2.1.2.10). Catalysed by glycine cleavage system T protein (aminomethyltransferase): gcvT (DJ40_3329).
3. Dihydrolipoylprotein <=> Lipoylprotein. Dihydrolipoylprotein + NAD+ <=> Lipoylprotein + NADH + H+ (R03815, EC 1.8.1.4). Catalysed by dihydrolipoyl dehydrogenase: lpdA, DJ40_2305.
4. From the substrate of step 2: Glycine + Tetrahydrofolate <=> Ammonia + 5,10-Methylenetetrahydrofolate. Glycine + Tetrahydrofolate + NAD+ <=> 5,10-Methylenetetrahydrofolate + Ammonia + CO2 + NADH + H+ (R01221, EC 1.4.1.27). Catalysed by glycine cleavage system P protein (glycine dehydrogenase): gcvP; dihydrolipoyl dehydrogenase: lpdA, DJ40_2305; glycine cleavage system T protein (aminomethyltransferase): gcvT; glycine cleavage system H protein: gcvH (DJ40_3330).

Galactose degradation, Leloir pathway, galactose => alpha-D-glucose-1P (module M00632, complete in this genome):
1. D-Galactose <=> alpha-D-Galactose (R10619, EC 5.1.3.3). Catalysed by aldose 1-epimerase: galM (DJ40_1075).
2. alpha-D-Galactose <=> alpha-D-Galactose 1-phosphate. ATP + alpha-D-Galactose <=> ADP + alpha-D-Galactose 1-phosphate (R01092, EC 2.7.1.6). Catalysed by galactokinase: galK (DJ40_1074).
3. alpha-D-Galactose 1-phosphate + UDP-glucose <=> UDP-alpha-D-galactose + D-Glucose 1-phosphate. UDP-glucose + alpha-D-Galactose 1-phosphate <=> D-Glucose 1-phosphate + UDP-alpha-D-galactose (R00955, EC 2.7.7.12). Catalysed by UDPglucose--hexose-1-phosphate uridylyltransferase: galT (DJ40_1073).
4. UDP-alpha-D-galactose <=> UDP-glucose. UDP-glucose <=> UDP-alpha-D-galactose (R00291, EC 5.1.3.2). Catalysed by UDP-glucose 4-epimerase: galE (DJ40_1072).

Leucine biosynthesis, 2-oxoisovalerate => 2-oxoisocaproate (module M00432, complete in this genome):
1. 3-Methyl-2-oxobutanoic acid + Acetyl-CoA <=> alpha-Isopropylmalate. alpha-Isopropylmalate + CoA <=> Acetyl-CoA + 3-Methyl-2-oxobutanoic acid + H2O (R01213, EC 2.3.3.13). Catalysed by 2-isopropylmalate synthase: leuA (DJ40_1699).
2. alpha-Isopropylmalate => (2R,3S)-3-Isopropylmalate. alpha-Isopropylmalate <=> 2-Isopropylmaleate + H2O (R03968, EC 4.2.1.33). Catalysed by 3-isopropylmalate/(R)-2-methylmalate dehydratase large subunit: leuC (DJ40_1701); 3-isopropylmalate/(R)-2-methylmalate dehydratase small subunit: leuD (DJ40_1702). Then: (2R,3S)-3-Isopropylmalate <=> 2-Isopropylmaleate + H2O (R04001, EC 4.2.1.33). Catalysed by 3-isopropylmalate/(R)-2-methylmalate dehydratase large subunit: leuC; 3-isopropylmalate/(R)-2-methylmalate dehydratase small subunit: leuD.
3. (2R,3S)-3-Isopropylmalate <=> 4-Methyl-2-oxopentanoate. (2R,3S)-3-Isopropylmalate + NAD+ <=> (2S)-2-Isopropyl-3-oxosuccinate + NADH + H+ (R04426, EC 1.1.1.85). Catalysed by 3-isopropylmalate dehydrogenase: leuB (DJ40_1700). Then: 4-Methyl-2-oxopentanoate + CO2 <=> (2S)-2-Isopropyl-3-oxosuccinate (R01652). Non-enzymatic.

Fatty acid biosynthesis, initiation (module M00082, complete in this genome):
1. Acetyl-CoA <=> Malonyl-CoA. ATP + Acetyl-CoA + HCO3- <=> ADP + Orthophosphate + Malonyl-CoA (R00742, EC 6.4.1.2). Catalysed by acetyl-CoA carboxylase, biotin carboxylase subunit: accC (DJ40_2842); acetyl-CoA carboxylase carboxyl transferase subunit alpha: accA (DJ40_3494); acetyl-CoA carboxylase carboxyl transferase subunit beta: accD (DJ40_3928); acetyl-CoA carboxylase biotin carboxyl carrier protein: accB (DJ40_2843).
2. Malonyl-CoA <=> Malonyl-[acyl-carrier protein]. Malonyl-CoA + Acyl-carrier protein <=> CoA + Malonyl-[acyl-carrier protein] (R01626, EC 2.3.1.39). Catalysed by [acyl-carrier-protein] S-malonyltransferase: fabD (DJ40_4070), pksC (DJ40_740).
3. From the substrate of step 1: Acetyl-CoA <=> Acetyl-[acyl-carrier protein]. Reaction R01624. No gene is listed for this step.
4. Acetyl-[acyl-carrier protein] + Malonyl-[acyl-carrier protein] <=> Acetoacetyl-[acp]. Reaction R04355 (fabB, DJ40_748, fabF), as in step 1 of module M00083.
* Alternative to steps 3-4: Acetyl-CoA + Malonyl-[acyl-carrier protein] <=> Acetoacetyl-[acp]. Acetyl-CoA + Malonyl-[acyl-carrier protein] <=> Acetoacetyl-[acp] + CoA + CO2 (R10707, EC 2.3.1.180). Catalysed by 3-oxoacyl-[acyl-carrier-protein] synthase III: DJ40_342, fabH (DJ40_4069).

Pyruvate oxidation, pyruvate => acetyl-CoA (module M00307, complete in this genome):
1. Pyruvate + Thiamin diphosphate => 2-(alpha-Hydroxyethyl)thiamine diphosphate. Pyruvate + Thiamin diphosphate <=> 2-(alpha-Hydroxyethyl)thiamine diphosphate + CO2 (R00014, EC 1.2.4.1, 2.2.1.6). Catalysed by pyruvate dehydrogenase E1 component: aceE (DJ40_1659); acetolactate synthase I/II/III large subunit: ilvB; acetolactate synthase I/III small subunit: ilvN; acetolactate synthase II small subunit: ilvM.
2. 2-(alpha-Hydroxyethyl)thiamine diphosphate + Enzyme N6-(lipoyl)lysine <=> [Dihydrolipoyllysine-residue acetyltransferase] S-acetyldihydrolipoyllysine + Thiamin diphosphate (R03270, EC 1.2.4.1). Catalysed by pyruvate dehydrogenase E1 component: aceE.
3. [Dihydrolipoyllysine-residue acetyltransferase] S-acetyldihydrolipoyllysine => Acetyl-CoA + Enzyme N6-(dihydrolipoyl)lysine. Acetyl-CoA + Enzyme N6-(dihydrolipoyl)lysine <=> CoA + [Dihydrolipoyllysine-residue acetyltransferase] S-acetyldihydrolipoyllysine (R02569, EC 2.3.1.12). Catalysed by pyruvate dehydrogenase E2 component (dihydrolipoyllysine-residue acetyltransferase): aceF (DJ40_1658).
* Alternative to steps 1-3: Pyruvate <=> Acetyl-CoA. Pyruvate + CoA + NAD+ <=> Acetyl-CoA + CO2 + NADH + H+ (R00209, EC 1.2.1.104). Catalysed by pyruvate dehydrogenase E1 component: aceE; dihydrolipoyl dehydrogenase: lpdA, DJ40_2305; pyruvate dehydrogenase E2 component (dihydrolipoyllysine-residue acetyltransferase): aceF. Alternatively: 2 Reduced ferredoxin + Acetyl-CoA + CO2 + 2 H+ <=> 2 Oxidized ferredoxin + Pyruvate + CoA (R01196, EC 1.2.7.1). Catalysed by pyruvate-ferredoxin/flavodoxin oxidoreductase: nifJ (DJ40_55). Alternatively: Pyruvate + CoA + Oxidized flavodoxin <=> Acetyl-CoA + CO2 + Reduced flavodoxin (R10866, EC 1.2.8.1). Catalysed by pyruvate-ferredoxin/flavodoxin oxidoreductase: nifJ.
4. Enzyme N6-(dihydrolipoyl)lysine <=> Enzyme N6-(lipoyl)lysine. Reaction R07618 (lpdA, DJ40_2305), as in step 6 of module M00009.

Glycogen biosynthesis, glucose-1P => glycogen/starch (module M00854, complete in this genome):
1. D-Glucose 1-phosphate <=> UDP-glucose. UTP + D-Glucose 1-phosphate <=> Diphosphate + UDP-glucose (R00289, EC 2.7.7.9). Catalysed by UTP--glucose-1-phosphate uridylyltransferase: galU (DJ40_660), galU (DJ40_661).
2. UDP-glucose <=> Amylose. Reaction R00292. No gene is listed for this step.
3. From the substrate of step 1: D-Glucose 1-phosphate <=> ADP-glucose. ATP + D-Glucose 1-phosphate <=> Diphosphate + ADP-glucose (R00948, EC 2.7.7.27). Catalysed by glucose-1-phosphate adenylyltransferase: glgC (DJ40_2610).
4. ADP-glucose <=> Amylose. ADP-glucose + Amylose <=> ADP + Amylose (R02421, EC 2.4.1.21). Catalysed by starch synthase: glgA (DJ40_2611).
5. Amylose <=> Starch (R02110, EC 2.4.1.18). Catalysed by 1,4-alpha-glucan branching enzyme: glgB (DJ40_2608).

Lipoic acid biosynthesis, plants and bacteria, octanoyl-ACP => dihydrolipoyl-E2/H (module M00881, complete in this genome):
1. Octanoyl-[acp] <=> [Lipoyl-carrier protein E2]-N6-octanoyl-L-lysine. Octanoyl-[acp] + Lipoyl-carrier protein E2 <=> [Lipoyl-carrier protein E2]-N6-octanoyl-L-lysine + Acyl-carrier protein (R12427, EC 2.3.1.181). Catalysed by lipoyl(octanoyl) transferase: lipB (DJ40_1181).
2. [Lipoyl-carrier protein E2]-N6-octanoyl-L-lysine <=> Enzyme N6-(dihydrolipoyl)lysine. [Lipoyl-carrier protein E2]-N6-octanoyl-L-lysine + [Fe-S] cluster scaffold protein carrying a [4Fe-4S]2+ cluster + 2 S-Adenosyl-L-methionine + 2 Reduced [2Fe-2S] ferredoxin + 8 H+ <=> Enzyme N6-(dihydrolipoyl)lysine + [Fe-S] cluster scaffold protein + 2 Hydrogen sulfide + 4 Fe2+ + 2 L-Methionine + 2 5'-Deoxyadenosine + 2 Oxidized [2Fe-2S] ferredoxin (R12423, EC 2.8.1.8). Catalysed by lipoyl synthase: lipA (DJ40_1182).
3. From the substrate of step 1: Octanoyl-[acp] <=> [Glycine cleavage system H]-N6-octanoyl-L-lysine. Octanoyl-[acp] + Glycine cleavage system H <=> [Glycine cleavage system H]-N6-octanoyl-L-lysine + Acyl-carrier protein (R12428, EC 2.3.1.181). Catalysed by lipoyl(octanoyl) transferase: lipB.
4. [Glycine cleavage system H]-N6-octanoyl-L-lysine <=> Dihydrolipoylprotein. [Glycine cleavage system H]-N6-octanoyl-L-lysine + [Fe-S] cluster scaffold protein carrying a [4Fe-4S]2+ cluster + 2 S-Adenosyl-L-methionine + 2 Reduced [2Fe-2S] ferredoxin + 8 H+ <=> Dihydrolipoylprotein + [Fe-S] cluster scaffold protein + 2 Hydrogen sulfide + 4 Fe2+ + 2 L-Methionine + 2 5'-Deoxyadenosine + 2 Oxidized [2Fe-2S] ferredoxin (R12424, EC 2.8.1.8). Catalysed by lipoyl synthase: lipA.

Aerobactin biosynthesis, lysine => aerobactin (module M00918, complete in this genome):
1. L-Lysine <=> N6-Hydroxy-L-lysine. L-Lysine + Oxygen + NADPH + H+ <=> N6-Hydroxy-L-lysine + NADP+ + H2O (R00448, EC 1.14.13.59). Catalysed by lysine N6-hydroxylase: iucD (DJ40_3171).
2. N6-Hydroxy-L-lysine <=> N6-Acetyl-N6-hydroxy-L-lysine. Acetyl-CoA + N6-Hydroxy-L-lysine <=> CoA + N6-Acetyl-N6-hydroxy-L-lysine (R03168, EC 2.3.1.102). Catalysed by acetyl CoA:N6-hydroxylysine acetyl transferase: DJ40_3173.
3. N6-Acetyl-N6-hydroxy-L-lysine + Citrate <=> N2-Citryl-N6-acetyl-N6-hydroxy-L-lysine. Citrate + N6-Acetyl-N6-hydroxy-L-lysine + ATP <=> N2-Citryl-N6-acetyl-N6-hydroxy-L-lysine + AMP + Diphosphate (R10090, EC 6.3.2.38). Catalysed by N2-citryl-N6-acetyl-N6-hydroxylysine synthase: DJ40_3174.
4. N2-Citryl-N6-acetyl-N6-hydroxy-L-lysine <=> Aerobactin. N2-Citryl-N6-acetyl-N6-hydroxy-L-lysine + N6-Acetyl-N6-hydroxy-L-lysine + ATP <=> Aerobactin + AMP + Diphosphate (R10091, EC 6.3.2.39). Catalysed by aerobactin synthase: DJ40_3172.

GDP-DDmanHep biosynthesis, sedoheptulose-7P => GDP-DDmanHep (module M01028, complete in this genome):
1. Sedoheptulose 7-phosphate <=> D-glycero-alpha-D-manno-Heptose 7-phosphate (R09769, EC 5.3.1.28). Catalysed by D-sedoheptulose 7-phosphate isomerase: gmhA.
2. D-glycero-alpha-D-manno-Heptose 7-phosphate <=> D-glycero-alpha-D-manno-Heptose 1,7-bisphosphate. D-glycero-alpha-D-manno-Heptose 7-phosphate + ATP <=> D-glycero-alpha-D-manno-Heptose 1,7-bisphosphate + ADP (R09770, EC 2.7.1.168). Catalysed by D-glycero-alpha-D-manno-heptose-7-phosphate kinase: DJ40_1348.
3. D-glycero-alpha-D-manno-Heptose 1,7-bisphosphate <=> D-glycero-alpha-D-manno-Heptose 1-phosphate. D-glycero-alpha-D-manno-Heptose 1,7-bisphosphate + H2O <=> D-glycero-alpha-D-manno-Heptose 1-phosphate + Orthophosphate (R09771, EC 3.1.3.83). Catalysed by D-glycero-D-manno-heptose 1,7-bisphosphate phosphatase: gmhB.
4. D-glycero-alpha-D-manno-Heptose 1-phosphate <=> GDP-D-glycero-alpha-D-manno-heptose. D-glycero-alpha-D-manno-Heptose 1-phosphate + GTP <=> GDP-D-glycero-alpha-D-manno-heptose + Diphosphate (R09772, EC 2.7.7.71). Catalysed by D-glycero-alpha-D-manno-heptose 1-phosphate guanylyltransferase: DJ40_1346.

dTDP-D-Fuc4NAc biosynthesis, Glc-1P => dTDP-D-Fuc4NAc (module M01025, complete in this genome):
1. D-Glucose 1-phosphate <=> dTDP-glucose. dTTP + D-Glucose 1-phosphate <=> Diphosphate + dTDP-glucose (R02328, EC 2.7.7.24). Catalysed by glucose-1-phosphate thymidylyltransferase: rfbA (DJ40_2251).
2. dTDP-glucose <=> dTDP-4-oxo-6-deoxy-D-glucose. dTDP-glucose <=> dTDP-4-oxo-6-deoxy-D-glucose + H2O (R06513, EC 4.2.1.46). Catalysed by dTDP-glucose 4,6-dehydratase: rfbB (DJ40_2252).
3. dTDP-4-oxo-6-deoxy-D-glucose <=> dTDP-4-amino-4,6-dideoxy-D-galactose. dTDP-4-amino-4,6-dideoxy-D-galactose + 2-Oxoglutarate <=> dTDP-4-oxo-6-deoxy-D-glucose + L-Glutamate (R04438, EC 2.6.1.59). Catalysed by dTDP-4-amino-4,6-dideoxygalactose transaminase: wecE (DJ40_2249).
4. dTDP-4-amino-4,6-dideoxy-D-galactose <=> dTDP-4-acetamido-4,6-dideoxy-alpha-D-galactose. Acetyl-CoA + dTDP-4-amino-4,6-dideoxy-D-galactose <=> CoA + dTDP-4-acetamido-4,6-dideoxy-alpha-D-galactose (R10142, EC 2.3.1.210). Catalysed by dTDP-4-amino-4,6-dideoxy-D-galactose acyltransferase: wecD (DJ40_2250).

Serine biosynthesis, glycerate-3P => serine (module M00020, complete in this genome):
1. 3-Phospho-D-glycerate <=> 3-Phosphonooxypyruvate. 3-Phospho-D-glycerate + NAD+ <=> 3-Phosphonooxypyruvate + NADH + H+ (R01513, EC 1.1.1.95). Catalysed by D-3-phosphoglycerate dehydrogenase / 2-oxoglutarate reductase: serA (DJ40_3322), DJ40_909.
2. 3-Phosphonooxypyruvate <=> O-Phospho-L-serine. O-Phospho-L-serine + 2-Oxoglutarate <=> 3-Phosphonooxypyruvate + L-Glutamate (R04173, EC 2.6.1.52). Catalysed by phosphoserine aminotransferase: serC.
3. O-Phospho-L-serine <=> L-Serine. O-Phospho-L-serine + H2O <=> L-Serine + Orthophosphate (R00582, EC 3.1.3.3). Catalysed by phosphoserine phosphatase: serB (DJ40_1786).

Phenylalanine biosynthesis, chorismate => phenylpyruvate => phenylalanine (module M00024, complete in this genome):
1. Chorismate <=> Prephenate (R01715, EC 5.4.99.5). Catalysed by chorismate mutase: DJ40_849; chorismate mutase / prephenate dehydratase: pheA (DJ40_1525); chorismate mutase / prephenate dehydrogenase: tyrA (DJ40_1526).
2. Prephenate <=> Phenylpyruvate. Prephenate <=> Phenylpyruvate + H2O + CO2 (R01373, EC 4.2.1.51, 4.2.1.91). Catalysed by cyclohexadienyl dehydratase: DJ40_1584; chorismate mutase / prephenate dehydratase: pheA.
3. Phenylpyruvate <=> L-Phenylalanine. L-Phenylalanine + 2-Oxoglutarate <=> Phenylpyruvate + L-Glutamate (R00694, EC 2.6.1.1, 2.6.1.57, 2.6.1.9). Catalysed by aspartate aminotransferase: aspC (DJ40_791); histidinol-phosphate aminotransferase: hisC; aromatic-amino-acid transaminase: tyrB.

Tyrosine biosynthesis, chorismate => HPP => tyrosine (module M00025, complete in this genome):
1. Chorismate <=> Prephenate. Reaction R01715 (DJ40_849, pheA, tyrA), as in step 1 of module M00024.
2. Prephenate <=> 3-(4-Hydroxyphenyl)pyruvate. Prephenate + NAD+ <=> 3-(4-Hydroxyphenyl)pyruvate + CO2 + NADH + H+ (R01728, EC 1.3.1.12). Catalysed by chorismate mutase / prephenate dehydrogenase: tyrA.
3. 3-(4-Hydroxyphenyl)pyruvate <=> L-Tyrosine. L-Tyrosine + 2-Oxoglutarate <=> 3-(4-Hydroxyphenyl)pyruvate + L-Glutamate (R00734, EC 2.6.1.1, 2.6.1.57, 2.6.1.9). Catalysed by aspartate aminotransferase: aspC; histidinol-phosphate aminotransferase: hisC; aromatic-amino-acid transaminase: tyrB.

Proline biosynthesis, glutamate => proline (module M00015, complete in this genome):
1. L-Glutamate <=> L-Glutamyl 5-phosphate. ATP + L-Glutamate <=> ADP + L-Glutamyl 5-phosphate (R00239, EC 2.7.2.11). Catalysed by glutamate 5-kinase: proB (DJ40_1453).
2. L-Glutamyl 5-phosphate <=> L-Glutamate 5-semialdehyde. L-Glutamate 5-semialdehyde + Orthophosphate + NADP+ <=> L-Glutamyl 5-phosphate + NADPH + H+ (R03313, EC 1.2.1.41). Catalysed by glutamate-5-semialdehyde dehydrogenase: proA (DJ40_1452).
3. L-Glutamate 5-semialdehyde <=> (S)-1-Pyrroline-5-carboxylate. L-Glutamate 5-semialdehyde <=> (S)-1-Pyrroline-5-carboxylate + H2O (R03314). Non-enzymatic.
4. (S)-1-Pyrroline-5-carboxylate <=> L-Proline. L-Proline + NADP+ <=> (S)-1-Pyrroline-5-carboxylate + NADPH + H+ (R01251, EC 1.5.1.2). Catalysed by pyrroline-5-carboxylate reductase: proC (DJ40_3297).

Betaine biosynthesis, choline => betaine (module M00555, complete in this genome):
1. Choline <=> Betaine aldehyde. Choline + Acceptor <=> Betaine aldehyde + Reduced acceptor (R01025, EC 1.1.99.1). Catalysed by choline dehydrogenase: betA (DJ40_1046).
2. Betaine aldehyde <=> Betaine. Betaine aldehyde + NAD+ + H2O <=> Betaine + NADH + 2 H+ (R02565, EC 1.2.1.8). Catalysed by betaine-aldehyde dehydrogenase: betB (DJ40_1045). Alternatively: Betaine aldehyde + NADP+ + H2O <=> Betaine + NADPH + 2 H+ (R02566, EC 1.2.1.8). Catalysed by betaine-aldehyde dehydrogenase: betB.

Dissimilatory nitrate reduction, nitrate => ammonia (module M00530, complete in this genome):
1. Nitrate <=> Nitrite. Nitrite + Acceptor + H2O <=> Nitrate + Reduced acceptor (R00798, EC 1.7.99.-). Catalysed by nitrate reductase (cytochrome): napA (DJ40_3781); nitrate reductase (cytochrome), electron transfer subunit: DJ40_3782. Alternatively: 2 Ferrocytochrome + Nitrate <=> 2 Ferricytochrome + Nitrite + H2O (R03071, EC 1.9.6.1). Catalysed by nitrate reductase (cytochrome): napA.
2. Nitrite <=> Ammonia. Ammonia + 3 NAD+ + 2 H2O <=> Nitrite + 3 NADH + 3 H+ (R00787, EC 1.7.1.15). Catalysed by nitrite reductase (NADH) large subunit: nirB (DJ40_2656); nitrite reductase (NADH) small subunit: nirD (DJ40_2655).

Phosphatidylethanolamine (PE) biosynthesis, PA => PS => PE (module M00093, complete in this genome):
1. Phosphatidate <=> CDP-diacylglycerol. CTP + Phosphatidate <=> Diphosphate + CDP-diacylglycerol (R01799, EC 2.7.7.41). Catalysed by phosphatidate cytidylyltransferase: DJ40_1230, cdsA (DJ40_3484).
2. CDP-diacylglycerol <=> Phosphatidylserine. CDP-diacylglycerol + L-Serine <=> CMP + Phosphatidylserine (R01800, EC 2.7.8.8). Catalysed by CDP-diacylglycerol---serine O-phosphatidyltransferase: pssA (DJ40_1514).
3. Phosphatidylserine <=> Phosphatidylethanolamine. Phosphatidylserine <=> Phosphatidylethanolamine + CO2 (R02055, EC 4.1.1.65). Catalysed by phosphatidylserine decarboxylase: psd (DJ40_1991).

Arginine biosynthesis, ornithine => arginine (module M00844, complete in this genome):
1. Carbamoyl phosphate + L-Ornithine <=> L-Citrulline. Carbamoyl phosphate + L-Ornithine <=> Orthophosphate + L-Citrulline (R01398, EC 2.1.3.3). Catalysed by ornithine carbamoyltransferase: argF (DJ40_1861).
2. L-Citrulline + L-Aspartate <=> N-(L-Arginino)succinate. ATP + L-Citrulline + L-Aspartate <=> AMP + Diphosphate + N-(L-Arginino)succinate (R01954, EC 6.3.4.5). Catalysed by argininosuccinate synthase: argG (DJ40_632).
3. N-(L-Arginino)succinate <=> L-Arginine + Fumarate. N-(L-Arginino)succinate <=> Fumarate + L-Arginine (R01086, EC 4.3.2.1). Catalysed by argininosuccinate lyase: argH (DJ40_2312).

Cysteine biosynthesis, serine => cysteine (module M00021, complete in this genome):
1. L-Serine <=> O-Acetyl-L-serine. L-Serine + Acetyl-CoA <=> O-Acetyl-L-serine + CoA (R00586, EC 2.3.1.30). Catalysed by serine O-acetyltransferase: cysE (DJ40_2357).
2. O-Acetyl-L-serine + Hydrogen sulfide <=> L-Cysteine. O-Acetyl-L-serine + Hydrogen sulfide <=> L-Cysteine + Acetate (R00897, EC 2.5.1.47). Catalysed by cysteine synthase: DJ40_1389, DJ40_2538, cysK (DJ40_3821).

Glutathione biosynthesis, glutamate => glutathione (module M00118, complete in this genome):
1. L-Glutamate <=> gamma-L-Glutamyl-L-cysteine. ATP + L-Glutamate + L-Cysteine <=> ADP + Orthophosphate + gamma-L-Glutamyl-L-cysteine (R00894, EC 6.3.2.2). Catalysed by glutamate---cysteine ligase: gshA (DJ40_1539).
2. gamma-L-Glutamyl-L-cysteine <=> Glutathione. ATP + gamma-L-Glutamyl-L-cysteine + Glycine <=> ADP + Orthophosphate + Glutathione (R00497, EC 6.3.2.3). Catalysed by glutathione synthase: gshB (DJ40_3304).
